AGORA2 Helicobacter pylori R046Wa: Biotin metabolism
Organism: Helicobacter pylori R046Wa
8 reactions and 8 genes.
Reactions are grouped by the subsystem they have in other AGORA2 strains.

- L-alanine + H+ + Pimeloyl-CoA <=> 8-Amino-7-oxononanoate + CO2 + CoA in the cytoplasm. 8-amino-7-oxononanoate synthase (EC 2.3.1.47), no gene assigned.
- 8-Amino-7-oxononanoate + S-Adenosyl-L-methionine <=> S-Adenosyl-4-methylthio-2-oxobutanoate + 7,8-Diaminononanoate in the cytoplasm. adenosylmethionine-8-amino-7-oxononanoate transaminase (EC 2.6.1.62), encoded by 1145116.3.371.peg.
- ATP + CO2 + 7,8-Diaminononanoate => ADP + Dethiobiotin + 3 H+ + phosphate in the cytoplasm. dethiobiotin synthase (EC 6.3.3.3), encoded by 1145116.3.1563.peg.
- S-Adenosyl-L-methionine + Dethiobiotin + Sulfur => Biotin + 5-Deoxyadenosine + H+ + L-methionine in the cytoplasm. Biotin synthase (EC 2.8.1.6), encoded by 1145116.3.1299.peg.
- d-biotin d-sulfoxide + H+ + NADH => Biotin + H2O + NAD+ in the cytoplasm. Biotin sulfoxide reductase (EC 1.-.-.-), encoded by WP_000028307.1 or OUO_RS03760.
- d-biotin d-sulfoxide + H+ + NADPH => Biotin + H2O + NADP+ in the cytoplasm. Biotin sulfoxide reductase (EC 1.-.-.-), encoded by WP_000028307.1 or OUO_RS03760.
- Holocarboxylase (biotin covalent bound to Lys residue of apoC) + ATP + Bicarbonate => ADP + Carboxybiotin-carboxyl-carrier protein + H+ + phosphate in the cytoplasm. biotin-carboxyl-carrier-protein:carbon-dioxide ligase (ADP-forming), encoded by OUO_RS03575 and unknown gene and OUO_RS03580 and unknown gene.
- S-Adenosyl-L-methionine + Malonyl-CoA => S-Adenosyl-L-homocysteine + Malonyl-CoA methyl ester in the cytoplasm. Malonyl-CoA methyltransferase BioC (EC 2.1.1.197), encoded by 1145116.3.1158_2.peg.

Genes: 1145116.3.371.peg, WP_000028307.1, OUO_RS03760, OUO_RS03575, OUO_RS03580, 1145116.3.1299.peg, 1145116.3.1563.peg, 1145116.3.1158_2.peg